AGORA2 Helicobacter pylori Hp H 18, a genome-scale metabolic model of Helicobacter pylori Hp H 18: subsystems with one or two reactions
Reactions are grouped by the subsystem they have in other AGORA2 strains.

Ascorbate and aldarate metabolism
- 2-Dehydro-3-deoxy-L-pentonate => 2,5-Dioxopentanoate + H2O in the cytoplasm. 2-Dehydro-3-deoxy-L-arabinonate hydro-lyase (EC 4.2.1.43), encoded by AYS30_RS00760 or WP_000659861.1.
- L-gulono-1,4-lactone + H2O <=> L-gulonate + H+ in the cytoplasm. L-Gulono-1,4-lactone lactonohydrolase, encoded by WP_000174022.1.

Benzoate degradation
- 2-Hydroxymuconate <=> 4-Oxalocrotonate in the cytoplasm. 4-oxalocrotonate tautomerase (EC 5.3.2.6), encoded by AYS30_RS05530.

Butanoate metabolism
- 2-Oxoglutarate + H+ + NADH <=> 2-hydroxyglutarate + NAD+ in the cytoplasm. 2-hydroxyglutarate dehydrogenase (EC 1.1.99.2), encoded by WP_000285058.1 or AYS30_RS01025.

Zeatin biosynthesis
- ATP + Dimethylallyl diphosphate + H+ <=> Isopentenyladenosine-5-triphosphate + Diphosphate in the cytoplasm. 2-Isopentenyl-diphosphate:ATP delta2-isopentenyltransferase, encoded by AYS30_RS07045 or AYS30_RS06750 or WP_000636054.1_A or WP_000636054.1_B.
- ADP + Dimethylallyl diphosphate + H+ <=> Isopnetenyladenosine-5-diphosphate + Diphosphate in the cytoplasm. 2-Isopentenyl-diphosphate:ADP delta2-isopentenyltransferase, encoded by AYS30_RS06750 or AYS30_RS07045 or WP_000636054.1_B or WP_000636054.1_A.

Carbon fixation pathways in prokaryotes
- 3-hydroxypropanoyl-CoA(4-) <=> H2O + acryloyl-CoA(4-) in the cytoplasm. 3-Hydroxypropionyl-CoA hydro-lyase, encoded by WP_001124045.1 or AYS30_RS03520.

Aminobenzoate degradation
- 4-hydroxybenzoate + H+ <=> CO2 + Phenol in the cytoplasm. 4 hydroxybenzoate carboxy lyase phenol forming, encoded by WP_000226188.1.
- Benzamide + H2O => benzoate + Ammonium in the cytoplasm. Acylamide aminohydrolase (EC 3.5.1.4), encoded by AYS30_RS01995.

Plant polysaccharide degradation
- Apigenin 7-O-beta-D-glucoside + UDP-apiose <=> Apigenin 7-O-[beta-D-apiosyl-(1->2)-beta-D-glucoside] + H+ + UDP in the cytoplasm. UDP-apiose:apigenin 7-O-beta-D-glucoside 2-O-beta-D-apiofuranosyltransferase, encoded by AYS30_RS01930.

Nucleotide salvage pathway
- Adenine + 5-Phospho-alpha-D-ribose 1-diphosphate => AMP + Diphosphate in the cytoplasm. Adenine Phosphoribosyltransferase (EC 2.4.2.7, 2.4.2.8), encoded by WP_001006097.1 or AYS30_RS03260.
- Guanine + 5-Phospho-alpha-D-ribose 1-diphosphate => GMP + Diphosphate in the cytoplasm. Guanine Phosphoribosyltransferase (EC 2.4.2.22, 2.4.2.7, 2.4.2.8), encoded by AYS30_RS04605.

Atrazine degradation
- Biuret + H2O <=> Allophanate + Ammonium in the cytoplasm. biuret amidohydrolase, encoded by WP_001185854.1 or AYS30_RS04895.
- Biuret + H2O + H+ <=> CO2 + Ammonium + Urea in the cytoplasm. Biuret amidohydrolase, encoded by WP_001185854.1 or AYS30_RS04895.

Transport, extracellular
- Benzamide [extracellular] <=> Benzamide [periplasm]. Benzamide diffusion extracellular to periplasm, no gene assigned.

C5-branched dibasic acid metabolism
- (3S)-Citryl-CoA <=> Acetyl-CoA + H+ + Oxaloacetate in the cytoplasm. (3S)-citryl-CoA oxaloacetate-lyase (acetyl-CoA-forming), encoded by WP_000208832.1 or AYS30_RS01990.

Oxidative phosphorylation
- 2 Ferrocytochrome C + Hydrogen peroxide + 2 H+ => 2 Ferricytochrome c + 2 H2O in the cytoplasm. Cytochrome c peroxidase (EC 1.11.1.5), encoded by WP_000881294.1.
- H2O + Diphosphate => H+ + 2 phosphate in the cytoplasm. Inorganic Diphosphatase (EC 3.6.1.1), encoded by WP_001047007.1 or AYS30_RS03995.

Squalene and cholesterol synthesis
- (R)-5-Diphosphomevalonate + ATP => ADP + CO2 + Isopentenyl diphosphate + phosphate in the cytoplasm. Diphosphomevalonate Decarboxylase, Cytosol, encoded by WP_001892192.1.
- Farnesyl diphosphate <=> alpha-Farnesene + Diphosphate in the cytoplasm. (2E,6E)-farnesyl-diphosphate diphosphate-lyase(alpha-farnesene-forming), encoded by WP_001094017.1 or AYS30_RS04210.

tRNA Charging
- L-Glutamyl-tRNA(Glu) + H+ + NADPH => L-Glutamate 1-semialdehyde + NADP+ + tRNA (Glu) in the cytoplasm. glutamyl-tRNA reductase (EC 1.2.1.70), encoded by AYS30_RS01715 or WP_000418078.1.
- ATP + L-glutamate + tRNA (Glu) => AMP + L-Glutamyl-tRNA(Glu) + Diphosphate in the cytoplasm. Glutamyl-tRNA synthetase (EC 6.1.1.17), encoded by AYS30_RS02765.

Glyoxylate and dicarboxylate metabolism
- glycolate + O2 => glyoxylate + Hydrogen peroxide in the cytoplasm. Glycolate oxidase (EC 1.1.3.15), encoded by AYS30_RS02935.
- O2 + (S)-2-Hydroxy acid <=> 2-Oxocarboxylate + Hydrogen peroxide in the cytoplasm. (S)-2-Hydroxy-acid:oxygen 2-oxidoreductase, encoded by AYS30_RS02935.

Geraniol degradation
- H2O + NAD+ + trans-Citral <=> Geranic acid + 2 H+ + NADH in the cytoplasm. geranial:NAD+ oxidoreductase, encoded by AYS30_RS06520 or WP_001892470.1 or AYS30_RS06815 or WP_000860902.1.

Sphingolipid metabolism
- H2O + sphingomyelin betaine => choline phosphate(1-) + N-acylsphingosine + H+ in the cytoplasm. Sphingomyelin Phosphodiesterase (EC 3.1.4.12), encoded by WP_000733556.1 or AYS30_RS01065.

Taurine and hypotaurine metabolism
- L-cysteate(1-) + H+ => CO2 + Taurine in the cytoplasm. 3-Sulfoalanine Carboxy-Lyase (EC 4.1.1.15, 4.1.1.29), encoded by WP_001158582.1 or AYS30_RS03880.
- L-arginine + Taurine <=> Ornithine + Taurocyamine in the cytoplasm. L-arginine:taurine amidinotransferase, encoded by AYS30_RS08085 or WP_001155118.1.

Histone phosphorylation
- Protein serine <=> [Protein]-D-serine in the cytoplasm. [Protein]-L-serine epimerase, encoded by WP_000690383.1 or AYS30_RS03145.
- ATP + Protein histidine => ADP + H+ + Protein N-pros-phosphohistidine in the cytoplasm. ATP:protein-L-histidine N(pi)-phosphotransferase, encoded by WP_000404820.1 or AYS30_RS05435.

Limonene and pinene degradation
- cis-2-Methyl-5-isopropylhexa-2,5-dienal + H2O + NAD+ <=> cis-2-Methyl-5-isopropylhexa-2,5-dienoic acid + 2 H+ + NADH in the cytoplasm. cis-2-Methyl-5-isopropylhexa-2,5-dienal dehydrogenase, encoded by AYS30_RS06520 or WP_000860902.1 or WP_001892470.1 or AYS30_RS06815.
- H2O + NAD+ + trans-2-Methyl-5-isopropylhexa-2,5-dienal <=> 2 H+ + NADH + trans-2-Methyl-5-isopropylhexa-2,5-dienoic acid in the cytoplasm. trans-2-Methyl-5-isopropylhexa-2,5-dienal dehydrogenase, encoded by WP_001892470.1 or AYS30_RS06815 or WP_000860902.1 or AYS30_RS06520.

Naphthalene degradation
- 2-Methylnaphthalene + Fumarate => Naphthyl-2-methyl-succinic acid in the cytoplasm. Spore photoproduct lyase (EC 4.1.99.-), encoded by WP_000603421.1.

Nitrogen metabolism
- H+ + NADPH + Nitrate => H2O + NADP+ + Nitrite in the cytoplasm. nitrate reductase NADPH (EC 1.7.1.3), encoded by AYS30_RS05200.

Cyanoamino acid metabolism
- (Z)-Phenylacetaldehyde oxime <=> Benzyl cyanide + H2O in the cytoplasm. (Z)-phenylacetaldehyde-oxime hydro-lyase, encoded by AYS30_RS05620 or WP_000917967.1.

Starch and sucrose metabolism
- 2 Sucrose <=> 1F-beta-D-Fructosylsucrose + D-glucose in the cytoplasm. Sucrose:sucrose 1F-beta-D-fructosyltransferase, encoded by WP_000559405.1.

Isoquinoline alkaloid biosynthesis
- S-Adenosyl-L-methionine + Phospholipid olefinic fatty acid <=> S-Adenosyl-L-homocysteine + H+ + Phospholipid methylene fatty acid in the cytoplasm. S-Adenosyl-L-methionine:unsaturated-phospholipid methyltransferase, encoded by AYS30_RS08025.

Selenoamino acid metabolism
- Selenohomocysteine + L-serine => H2O + Selenocystathionine in the cytoplasm. Selanocystathionine Beta-Synthase (EC 4.2.1.22), encoded by AYS30_RS01080.

Others
- H2O + Peptide-L-methionine + Oxidized thioredoxin <=> Peptide-L-methionine (R)-S-oxide + Reduced thioredoxin in the cytoplasm. Peptide-methionine thioredoxin-disulfide S-oxidoreductase, encoded by AYS30_RS01640 or WP_000699026.1.

Unassigned
- Isocitrate + NADP+ <=> oxalatosuccinate(3-) + H+ + NADPH in the cytoplasm. Isocitrate:NADP+ Oxidoreductase (Decarboxylating) Ec:1.1.1.42, encoded by AYS30_RS00680.
- oxalatosuccinate(3-) + H+ => 2-Oxoglutarate + CO2 in the cytoplasm. Oxalosuccinate:NADP+ Oxidoreductase (Decarboxylating) Ec:1.1.1.42, encoded by AYS30_RS00680.

CoA catabolism
- N-[(R)-pantothenoyl]-L-cysteinate + ATP <=> N-((R)-4-Phosphopantothenoyl)-L-cysteine + ADP + H+ in the cytoplasm. ATP:Pantothenate 4-Phosphotransferase (EC 2.7.1.33), encoded by WP_025445710.1 or WP_025445724.1.

Bile acid synthesis
- NAD+ + 5beta-cholestane-3alpha,7alpha,26-triol <=> H+ + NADH + 3alpha,7alpha-dihydroxy-5beta-cholestan-26-al in the cytoplasm. Alcohol Dehydrogenase Bile Acid Biosynthesis, encoded by AYS30_RS08320 or AYS30_RS03500.